L_lactis_310 (DriesClose/Validation-PaRMMoSaHN): LNT-DEGRADATION
Organism: an organism or community that the file does not name
13 reactions and 2 genes.

1. ATP phosphohydrolase (disaccharide-importing), EC 3.6.3.18
   H2O [cytosol] + ATP [cytosol] + LACT [extracellular space] => Phosphate [cytosol] + H+ [cytosol] + ADP [cytosol] + LACT [cytosol]
   Genes: MAHDIM_02740

2. Lactose galactohydrolase, EC 3.2.1.23
   H2O + LACT => D-Glucose + Galactose  (cytosol)
   Genes: MAHDIM_11415

3. Lactose galactohydrolase, EC 3.2.1.23
   H2O + LACT => Galactose + ALPHA-D-GLUCOSE  (cytosol)
   Genes: MAHDIM_11415

4. Lactose galactohydrolase, EC 3.2.1.108
   H2O + LACT => beta D-Galactose + ALPHA-D-GLUCOSE  (cytosol)
   Genes: MAHDIM_11415

5. Lactase, EC 3.2.1.108
   H2O + LACT => beta-D-Glucose + beta D-Galactose  (cytosol)
   Genes: MAHDIM_11415

6. ATP phosphohydrolase (disaccharide-importing), EC 3.6.3.18, 7.5.2.2
   H2O [cytosol] + ATP [cytosol] + Amylotriose [extracellular space] => Phosphate [cytosol] + H+ [cytosol] + ADP [cytosol] + Amylotriose [cytosol]
   Genes: MAHDIM_02740

7. ATP phosphohydrolase (disaccharide-importing), EC 3.6.3.18
   H2O [cytosol] + ATP [cytosol] + Maltoheptaose [extracellular space] => Phosphate [cytosol] + H+ [cytosol] + ADP [cytosol] + Maltoheptaose [cytosol]
   Genes: MAHDIM_02740

8. ATP phosphohydrolase (disaccharide-importing), EC 3.6.3.18
   H2O [cytosol] + ATP [cytosol] + TRHL [extracellular space] => Phosphate [cytosol] + H+ [cytosol] + ADP [cytosol] + TRHL [cytosol]
   Genes: MAHDIM_02740

9. ATP phosphohydrolase (disaccharide-importing), EC 3.6.3.18
   H2O [cytosol] + ATP [cytosol] + Stachyose [extracellular space] => Phosphate [cytosol] + H+ [cytosol] + ADP [cytosol] + Stachyose [cytosol]
   Genes: MAHDIM_02740

10. ATP phosphohydrolase (lbeta-lactose importing), EC 3.6.3.18, 7.5.2.2
   H2O [cytosol] + ATP [cytosol] + beta-Lactose [extracellular space] => Phosphate [cytosol] + H+ [cytosol] + ADP [cytosol] + beta-Lactose [cytosol]
   Genes: MAHDIM_02740

11. Lactose galactohydrolase, EC 3.2.1.108
   H2O + beta-Lactose => beta-D-Glucose + beta D-Galactose  (cytosol)
   Genes: MAHDIM_11415

12. Lactose galactohydrolase, EC 3.2.1.108
   H2O + beta-Lactose => D-Glucose + Galactose  (cytosol)
   Genes: MAHDIM_11415

13. Lacto-N-biose ABC transporter, EC 3.6.3.18, 7.5.2.2
   H2O [cytosol] + ATP [cytosol] + Lacto-N-biose [extracellular space] => Phosphate [cytosol] + H+ [cytosol] + ADP [cytosol] + Lacto-N-biose [cytosol]
   Genes: MAHDIM_02740

Genes: MAHDIM_11415, MAHDIM_02740